Pathway: One carbon pool by folate - Citrobacter sp. FDAARGOS_156
KEGG pathway cif00670
Organism: Citrobacter sp. FDAARGOS_156 (Prokaryotes > Bacteria > Enterobacteria > Citrobacter)
Derived from the reference map by orthology, which does not show that the pathway is active here.
Class: Metabolism > Metabolism of cofactors and vitamins

C1-unit interconversion, prokaryotes (module M00140, partly present):
(1) Tetrahydrofolate <=> 5,10-Methylenetetrahydrofolate. 5,10-Methylenetetrahydrofolate + Glycine + H2O <=> Tetrahydrofolate + L-Serine (R00945, EC 2.1.2.1). Catalysed by glycine hydroxymethyltransferase: AL515_17235.
(2) 5,10-Methylenetetrahydrofolate <=> 5,10-Methenyltetrahydrofolate. 5,10-Methylenetetrahydrofolate + NADP+ <=> 5,10-Methenyltetrahydrofolate + NADPH (R01220, EC 1.5.1.5). Catalysed by methylenetetrahydrofolate dehydrogenase (NADP+) / methenyltetrahydrofolate cyclohydrolase: AL515_07310.
(3) 5,10-Methenyltetrahydrofolate <=> 10-Formyltetrahydrofolate. 5,10-Methenyltetrahydrofolate + H2O <=> 10-Formyltetrahydrofolate + H+ (R01655, EC 3.5.4.9). Catalysed by methylenetetrahydrofolate dehydrogenase (NADP+) / methenyltetrahydrofolate cyclohydrolase: AL515_07310.
(4) 10-Formyltetrahydrofolate <=> Tetrahydrofolate. Reaction R00943. No gene is listed for this step.

Further reactions:
* Betaine aldehyde => Betaine. Betaine aldehyde + NAD+ + H2O <=> Betaine + NADH + 2 H+ (R02565, EC 1.2.1.8). Catalysed by betaine-aldehyde dehydrogenase: AL515_11215.
* Betaine aldehyde => Betaine. Betaine aldehyde + NADP+ + H2O <=> Betaine + NADPH + 2 H+ (R02566, EC 1.2.1.8). Catalysed by betaine-aldehyde dehydrogenase: AL515_11215.
* L-Methionine => S-Adenosyl-L-methionine. Orthophosphate + Diphosphate + S-Adenosyl-L-methionine <=> ATP + L-Methionine + H2O (R00177, EC 2.5.1.6). Catalysed by S-adenosylmethionine synthetase: metK (AL515_19250).
* 5-Methyltetrahydrofolate <=> Tetrahydrofolate. 5-Methyltetrahydrofolate + L-Homocysteine <=> Tetrahydrofolate + L-Methionine (R00946, EC 2.1.1.13). Catalysed by 5-methyltetrahydrofolate--homocysteine methyltransferase: AL515_02745.
* Tetrahydrofolate <=> 5,10-Methylenetetrahydrofolate. [Protein]-S8-aminomethyldihydrolipoyllysine + Tetrahydrofolate <=> Dihydrolipoylprotein + 5,10-Methylenetetrahydrofolate + Ammonia (R04125, EC 2.1.2.10). Catalysed by glycine cleavage system T protein (aminomethyltransferase): gcvT (AL515_19065).
* 5,10-Methylenetetrahydrofolate <=> Dihydrofolate. dUMP + 5,10-Methylenetetrahydrofolate <=> Dihydrofolate + dTMP (R02101, EC 2.1.1.45). Catalysed by thymidylate synthase: AL515_18740.
* Dihydrofolate <=> Tetrahydrofolate. Tetrahydrofolate + NAD+ <=> Dihydrofolate + NADH + H+ (R00936, EC 1.5.1.3). Catalysed by dihydrofolate reductase: AL515_05050; dihydromonapterin reductase / dihydrofolate reductase: AL515_11765.
* Dihydrofolate <=> Tetrahydrofolate. Tetrahydrofolate + NADP+ <=> Dihydrofolate + NADPH + H+ (R00939, EC 1.5.1.3). Catalysed by dihydrofolate reductase: AL515_05050; dihydromonapterin reductase / dihydrofolate reductase: AL515_11765.
* 5,10-Methylenetetrahydrofolate => 5-Methyltetrahydrofolate. 5-Methyltetrahydrofolate + NAD+ <=> 5,10-Methylenetetrahydrofolate + NADH + H+ (R07168, EC 1.5.1.54). Catalysed by methylenetetrahydrofolate reductase (NADH): metF (AL515_02380).
* 5,10-Methenyltetrahydrofolate => Folinic acid. Folinic acid <=> 5,10-Methenyltetrahydrofolate + H2O (R02300, EC 2.1.2.10). Catalysed by glycine cleavage system T protein (aminomethyltransferase): gcvT.
* Folinic acid => 5,10-Methenyltetrahydrofolate. ATP + Folinic acid + H+ <=> ADP + Orthophosphate + 5,10-Methenyltetrahydrofolate (R02301, EC 6.3.3.2). Catalysed by 5-formyltetrahydrofolate cyclo-ligase: AL515_19100.
* 5,10-Methenyltetrahydrofolate => Tetrahydrofolate. 5'-Phosphoribosylglycinamide + 5,10-Methenyltetrahydrofolate + H2O <=> 5'-Phosphoribosyl-N-formylglycinamide + Tetrahydrofolate (R04326, EC 2.1.2.2). Catalysed by phosphoribosylglycinamide formyltransferase 1: AL515_16945.
* 10-Formyltetrahydrofolate => Tetrahydrofolate. 10-Formyltetrahydrofolate + H2O <=> Formate + Tetrahydrofolate (R00944, EC 3.5.1.10). Catalysed by formyltetrahydrofolate deformylase: purU (AL515_13325).
* 10-Formyltetrahydrofolate <=> Tetrahydrofolate. 10-Formyltetrahydrofolate + 5'-Phosphoribosylglycinamide <=> Tetrahydrofolate + 5'-Phosphoribosyl-N-formylglycinamide (R04325, EC 2.1.2.2). Catalysed by phosphoribosylglycinamide formyltransferase 1: AL515_16945.
* 10-Formyltetrahydrofolate <=> Tetrahydrofolate. 10-Formyltetrahydrofolate + 1-(5'-Phosphoribosyl)-5-amino-4-imidazolecarboxamide <=> Tetrahydrofolate + 1-(5'-Phosphoribosyl)-5-formamido-4-imidazolecarboxamide (R04560, EC 2.1.2.3). Catalysed by phosphoribosylaminoimidazolecarboxamide formyltransferase / IMP cyclohydrolase: purH (AL515_02685).
* L-Homocysteine => L-Methionine. S-Methyl-L-methionine + L-Homocysteine <=> 2 L-Methionine (R11063, EC 2.1.1.10). Catalysed by homocysteine S-methyltransferase: AL515_06475.
* Folate => Tetrahydrofolate. Tetrahydrofolate + 2 NAD+ <=> Folate + 2 NADH + 2 H+ (R00937, EC 1.5.1.3). Catalysed by dihydrofolate reductase: AL515_05050.
* Folate => Tetrahydrofolate. Tetrahydrofolate + 2 NADP+ <=> Folate + 2 NADPH + 2 H+ (R00940, EC 1.5.1.3). Catalysed by dihydrofolate reductase: AL515_05050.
* Folate <=> Dihydrofolate. Dihydrofolate + NAD+ <=> Folate + NADH + H+ (R02235, EC 1.5.1.3). Catalysed by dihydrofolate reductase: AL515_05050.
* Folate <=> Dihydrofolate. Dihydrofolate + NADP+ <=> Folate + NADPH + H+ (R02236, EC 1.5.1.3). Catalysed by dihydrofolate reductase: AL515_05050.

Other genes on the map:
* AL515_19055: aminomethyl-transferring glycine dehydrogenase [K00281; EC 1.4.4.2]
* lpdA (AL515_05380): dihydrolipoyl dehydrogenase [K00382; EC 1.8.1.4]
* gcvH (AL515_19060): glycine cleavage system protein H [K02437]

Modules complete in this genome:
* Tetrahydrofolate biosynthesis, GTP => THF (M00126)
* Glycine cleavage system (M00621)
